Pathway: Fatty acid metabolism - Encephalitozoon romaleae
KEGG pathway ero01212
Organism: Encephalitozoon romaleae (Eukaryotes > Fungi > Fungi incertae sedis > Microsporidia)
Derived from the reference map by orthology, which does not show that the pathway is active here.
Class: Pathway map

[Reactions]
3-Oxopalmitoyl-CoA <=> Tetradecanoyl-CoA + Acetyl-CoA. Tetradecanoyl-CoA + Acetyl-CoA <=> CoA + 3-Oxopalmitoyl-CoA (R03991, EC 2.3.1.16). Catalysed by acetyl-CoA acyltransferase 1: EROM_060890.
3-Oxotetradecanoyl-CoA <=> Lauroyl-CoA + Acetyl-CoA. Lauroyl-CoA + Acetyl-CoA <=> CoA + 3-Oxotetradecanoyl-CoA (R03858, EC 2.3.1.16). Catalysed by acetyl-CoA acyltransferase 1: EROM_060890.
3-Oxododecanoyl-CoA <=> Decanoyl-CoA + Acetyl-CoA. Decanoyl-CoA + Acetyl-CoA <=> CoA + 3-Oxododecanoyl-CoA (R04742, EC 2.3.1.16). Catalysed by acetyl-CoA acyltransferase 1: EROM_060890.
3-Oxodecanoyl-CoA <=> Octanoyl-CoA + Acetyl-CoA. Octanoyl-CoA + Acetyl-CoA <=> CoA + 3-Oxodecanoyl-CoA (R03778, EC 2.3.1.16). Catalysed by acetyl-CoA acyltransferase 1: EROM_060890.
3-Oxooctanoyl-CoA <=> Hexanoyl-CoA + Acetyl-CoA. Hexanoyl-CoA + Acetyl-CoA <=> CoA + 3-Oxooctanoyl-CoA (R04747, EC 2.3.1.16). Catalysed by acetyl-CoA acyltransferase 1: EROM_060890.
3-Oxohexanoyl-CoA <=> Butanoyl-CoA + Acetyl-CoA. Acetyl-CoA + Butanoyl-CoA <=> CoA + 3-Oxohexanoyl-CoA (R01177, EC 2.3.1.16). Catalysed by acetyl-CoA acyltransferase 1: EROM_060890.
Acetoacetyl-CoA <=> Acetyl-CoA. 2 Acetyl-CoA <=> CoA + Acetoacetyl-CoA (R00238, EC 2.3.1.16). Catalysed by acetyl-CoA acyltransferase 1: EROM_060890.
(6Z,9Z,12Z,15Z,18Z,21Z)-3-Oxotetracosahexaenoyl-CoA => (4Z,7Z,10Z,13Z,16Z,19Z)-Docosahexaenoyl-CoA. (4Z,7Z,10Z,13Z,16Z,19Z)-Docosahexaenoyl-CoA + Acetyl-CoA <=> CoA + (6Z,9Z,12Z,15Z,18Z,21Z)-3-Oxotetracosahexaenoyl-CoA (R07937, EC 2.3.1.16). Catalysed by acetyl-CoA acyltransferase 1: EROM_060890.
(6Z,9Z,12Z,15Z,18Z)-3-Oxotetracosapentaenoyl-CoA => (4Z,7Z,10Z,13Z,16Z)-Docosapentaenoyl-CoA. (4Z,7Z,10Z,13Z,16Z)-Docosapentaenoyl-CoA + Acetyl-CoA <=> CoA + (6Z,9Z,12Z,15Z,18Z)-3-Oxotetracosapentaenoyl-CoA (R07953, EC 2.3.1.16). Catalysed by acetyl-CoA acyltransferase 1: EROM_060890.
Hexadecanoic acid => Palmitoyl-CoA. ATP + Hexadecanoic acid + CoA <=> AMP + Palmitoyl-CoA + Diphosphate (R01280, EC 6.2.1.3). Catalysed by long-chain-fatty-acid---CoA ligase: EROM_100770, EROM_100790.
3-Hydroxyoctadecanoyl-CoA => (2E)-Octadecenoyl-CoA. 3-Hydroxyoctadecanoyl-CoA <=> (2E)-Octadecenoyl-CoA + H2O (R07760, EC 4.2.1.134). Catalysed by very-long-chain (3R)-3-hydroxyacyl-CoA dehydratase: EROM_051500.

[Modules complete in this genome]
beta-Oxidation, acyl-CoA synthesis (M00086)
